Arginine and proline metabolism in Enterococcus faecalis B1249
Subsystem of AGORA2 Enterococcus faecalis B1249, a genome-scale metabolic model of Enterococcus faecalis B1249, version 2.01. It holds 14 reactions and 19 genes.

- 5-Deoxyadenosine + H2O -> 5-deoxyribose + Adenine in the cytosol. 5-deoxyadenosine nuclosidase, no gene assigned.
- S-Adenosyl-L-methionine + H+ -> S-Adenosylmethioninamine + CO2 in the cytosol. Adenosylmethionine Decarboxylase (EC 4.1.1.50), no gene assigned.
- agmatinium(2+) + H2O -> N-Carbamoylputrescine + Ammonium in the cytosol. Agmantine deiminase (EC 3.5.3.12), encoded by SO3_RS09880.
- L-arginine + H2O -> L-citrulline + Ammonium in the cytosol. Arginine deiminase (EC 3.5.3.6), encoded by SO3_RS06290.
- ATP + CO2 + Ammonium <-> ADP + Carbamoyl phosphate + 2 H+ in the cytosol. Carbamate kinase (EC 2.7.2.2), encoded by SO3_RS07530 or SO3_RS06300 or SO3_RS09885 or SO3_RS18330.
- 2-Oxoglutarate + erythro-4-hydroxy-L-glutamate(1-) -> 4-hydroxy-2-oxoglutarate(2-) + L-glutamate in the cytosol. L-Erythro-4-Hydroxyglutamate:2-Oxoglutarate Aminotransferase (EC 2.6.1.1), encoded by SO3_RS17545 or SO3_RS10595 or SO3_RS06355.
- 4-hydroxy-2-oxoglutarate(2-) <-> glyoxylate + Pyruvate in the cytosol. 2-dehydro-3-deoxy-phosphogluconate aldolase (EC 4.1.2.14), encoded by (SO3_RS07705 or SO3_RS04870 or SO3_RS17285) and (SO3_RS04870 or SO3_RS07705 or SO3_RS17285).
- ATP + L-glutamate -> ADP + L-Glutamate 5-phosphate in the cytosol. glutamate 5-kinase (EC 2.7.2.11), encoded by 1157380.3.389.peg.
- L-Glutamate 5-phosphate + H+ + NADPH <-> L-Glutamate 5-semialdehyde + NADP+ + phosphate in the cytosol. Glutamate-5-semialdehyde dehydrogenase, reversible (EC 1.2.1.41), encoded by 1157380.3.388.peg.
- N(2)-acetyl-L-ornithine + L-glutamate <-> N-acetyl-L-glutamate(2-) + Ornithine in the cytosol. ornithine transacetylase (EC 2.3.1.35), encoded by 1157380.3.211_17.peg or 1157380.3.2684_17.peg.
- 2-Oxoglutarate + Ornithine -> L-Glutamate 5-semialdehyde + L-glutamate in the cytosol. ornithine transaminase (EC 2.6.1.13), no gene assigned.
- 5-Methylthioadenosine + H2O -> 5-Methylthio-D-ribose + Adenine in the cytosol. methylthioadenosine nucleosidase (EC 3.2.2.16), encoded by SO3_RS18880 and SO3_RS18880.
- NADP+ + L-proline <-> 1-Pyrroline-5-carboxylate + 2 H+ + NADPH in the cytosol. L-ProlineNADP+ 5-oxidoreductase (EC 1.5.1.2), encoded by SO3_RS17775 or SO3_RS10935.
- NAD+ + L-proline -> 1-Pyrroline-5-carboxylate + 2 H+ + NADH in the cytosol. L-ProlineNAD+ 5-Oxidoreductase (EC 1.5.1.2, 1.5.99.8), encoded by SO3_RS10935 or SO3_RS17775.

Genes: SO3_RS09880, SO3_RS06290, SO3_RS07530, SO3_RS06300, SO3_RS09885, SO3_RS18330, SO3_RS07705, SO3_RS04870, SO3_RS17285, SO3_RS17545, SO3_RS10595, SO3_RS06355, 1157380.3.388.peg, 1157380.3.389.peg, SO3_RS18880, 1157380.3.211_17.peg, 1157380.3.2684_17.peg, SO3_RS17775, SO3_RS10935